Cardiolipin Biosynthesis CL(i-12:0/13:0/a-13:0/20:0) (SMP0306019)

Organism: Mus musculus
Category: Metabolite Pathway / Metabolic

Summary:
Cardiolipin (CL) is an important component of the inner mitochondrial membrane where it constitutes about 20% of the total lipid composition. It is essential for the optimal function of numerous enzymes that are involved in mitochondrial energy metabolism (Wikipedia). Cardiolipin biosynthesis occurs mainly in the mitochondria, but there also exists an alternative synthesis route for CDP-diacylglycerol that takes place in the endoplasmic reticulum. This second route may supplement this pathway. All membrane-localized enzymes are coloured dark green in the image. First, dihydroxyacetone phosphate (or glycerone phosphate) from glycolysis is used by the cytosolic enzyme glycerol-3-phosphate dehydrogenase [NAD(+)] to synthesize sn-glycerol 3-phosphate. Second, the mitochondrial outer membrane enzyme glycerol-3-phosphate acyltransferase esterifies an acyl-group to the sn-1 position of sn-glycerol 3-phosphate to form 1-acyl-sn-glycerol 3-phosphate (lysophosphatidic acid or LPA). Third, the enzyme 1-acyl-sn-glycerol-3-phosphate acyltransferase converts LPA into phosphatidic acid (PA or 1,2-diacyl-sn-glycerol 3-phosphate) by esterifying an acyl-group to the sn-2 position of the glycerol backbone. PA is then transferred to the inner mitochondrial membrane to continue cardiolipin synthesis. Fourth, magnesium-dependent phosphatidate cytidylyltransferase catalyzes the conversion of PA into CDP-diacylglycerol. Fifth, CDP-diacylglycerol--glycerol-3-phosphate 3-phosphatidyltransferase synthesizes phosphatidylglycerophosphate (PGP). Sixth, phosphatidylglycerophosphatase and protein-tyrosine phosphatase dephosphorylates PGP to form phosphatidylglycerol (PG). Last, cardiolipin synthase catalyzes the synthesis of cardiolipin by transferring a phosphatidyl group from a second CDP-diacylglycerol to PG. It requires a divalent metal cation cofactor.

Reactions among these elements:
1. Dihydroxyacetone phosphate + NADH => Glycerol 3-phosphate + NAD; enzyme: Glycerol-3-phosphate dehydrogenase [NAD(+)], cytoplasmic (Gpd1)
2. Isododecanoyl-CoA + Glycerol 3-phosphate => Coenzyme A + LysoPA(i-12:0/0:0); enzyme: Glycerol-3-phosphate acyltransferase

Proteins:
Glycerol-3-phosphate dehydrogenase [NAD(+)], cytoplasmic (Gpd1, P13707); Glycerol-3-phosphate dehydrogenase [NAD(+)], cytoplasmic (Gpd1, Q5DTS5); 1-Acyl-sn-glycerol-3-phosphate acyltransferase epsilon (Agpat5, Q9D1E8); 1-acyl-sn-glycerol-3-phosphate acyltransferase epsilon (Agpat5, Q8CGN6); Phosphatidate cytidylyltransferase 2 (Cds2, Q99L43); Phosphatidate cytidylyltransferase 2 (Cds2, Q6NSU1); CDP-diacylglycerol--glycerol-3-phosphate 3-phosphatidyltransferase, mitochondrial (Pgs1, Q8BHF7); CDP-diacylglycerol--glycerol-3-phosphate 3-phosphatidyltransferase, mitochondrial (Pgs1, Q8R4R7); Phosphatidylglycerophosphatase and protein-tyrosine phosphatase 1 (Ptpmt1, Q66GT5); Phosphatidylglycerophosphatase and protein-tyrosine phosphatase 1 (Ptpmt1, Q9D622); Glycerol-3-phosphate acyltransferase; Cardiolipin synthase

Genes in the diagram:
Gpam, Crls1

Metabolites:
Coenzyme A; Cytidine monophosphate; Cytidine triphosphate; Dihydroxyacetone phosphate; Glycerol 3-phosphate; Hydrogen Ion; Isododecanoyl-CoA; LysoPA(i-12:0/0:0); NAD; NADH; PG(16:0/16:0); Phosphate; Pyrophosphate; Tridecanoyl-CoA; Water

References:
PMID 3027100, PMID 3755721, PMID 3015943, PMID 1721057, PMID 16682971, PMID 16141072